Cardiolipin Biosynthesis CL(10:0/i-14:0/20:0/21:0) (SMP0181147, PW182839)

Organism: Homo sapiens
Category: Metabolite Pathway / Metabolic

Summary
Cardiolipin (CL) is an important component of the inner mitochondrial membrane where it constitutes about 20% of the total lipid composition. It is essential for the optimal function of numerous enzymes that are involved in mitochondrial energy metabolism (Wikipedia). Cardiolipin biosynthesis occurs mainly in the mitochondria, but there also exists an alternative synthesis route for CDP-diacylglycerol that takes place in the endoplasmic reticulum. This second route may supplement this pathway. All membrane-localized enzymes are coloured dark green in the image. First, dihydroxyacetone phosphate (or glycerone phosphate) from glycolysis is used by the cytosolic enzyme glycerol-3-phosphate dehydrogenase [NAD(+)] to synthesize sn-glycerol 3-phosphate. Second, the mitochondrial outer membrane enzyme glycerol-3-phosphate acyltransferase esterifies an acyl-group to the sn-1 position of sn-glycerol 3-phosphate to form 1-acyl-sn-glycerol 3-phosphate (lysophosphatidic acid or LPA). Third, the enzyme 1-acyl-sn-glycerol-3-phosphate acyltransferase converts LPA into phosphatidic acid (PA or 1,2-diacyl-sn-glycerol 3-phosphate) by esterifying an acyl-group to the sn-2 position of the glycerol backbone. PA is then transferred to the inner mitochondrial membrane to continue cardiolipin synthesis. Fourth, magnesium-dependent phosphatidate cytidylyltransferase catalyzes the conversion of PA into CDP-diacylglycerol. Fifth, CDP-diacylglycerol--glycerol-3-phosphate 3-phosphatidyltransferase synthesizes phosphatidylglycerophosphate (PGP). Sixth, phosphatidylglycerophosphatase and protein-tyrosine phosphatase dephosphorylates PGP to form phosphatidylglycerol (PG). Last, cardiolipin synthase catalyzes the synthesis of cardiolipin by transferring a phosphatidyl group from a second CDP-diacylglycerol to PG. It requires a divalent metal cation cofactor.

References
PMID 16678169, PMID 21173190, PMID 22409430, PMID 16460752, PMID 24549054, PMID 7772607, PMID 14702039, PMID 17974005